Pyrimidine metabolism in an organism or community that the file does not name
Subsystem of SRR9206458.asm1 (Gibbons-Lab/2021_microbiome_course_data), a genome-scale metabolic model of an organism or community that the file does not name. It holds 19 reactions and 5 genes.
The model file names no subsystems; reactions are grouped by the subsystem or pathway that their identifiers have in BiGG, VMH, KEGG or MetaCyc, so a group may be only a fragment of its pathway.

- DATP + Uridine => DADP + H+ + UMP in the cytosol. DATP:uridine 5'-phosphotransferase (EC 2.7.1.48), encoded by k141_51_343. KEGG R01549; MetaNetX MNXR97177.
- DCMP + H2O + H+ => DUMP + Ammonium in the cytosol. DCMP deaminase (EC 3.5.4.12), encoded by k141_62_163. Rhea 22924, 22925; KEGG R01663; MetaNetX MNXR97185.
- DCTP + Uridine => DCDP + H+ + UMP in the cytosol. DCTP:uridine 5'-phosphotransferase (EC 2.7.1.48), encoded by k141_51_343. KEGG R02327; MetaNetX MNXR97206.
- DGTP + Uridine => DGDP + H+ + UMP in the cytosol. DGTP:uridine 5'-phosphotransferase (EC 2.7.1.48), encoded by k141_51_343. KEGG R01880; MetaNetX MNXR97351.
- 5,6-dihydrouracil + H2O => N-Carbamoyl-beta-alanine + H+ in the cytosol. Dihydropyrimidinase (EC 3.5.2.2), encoded by k141_25_12. Rhea 16121, 16122; KEGG R02269; MetaNetX MNXR97432.
- N-Carbamoyl-beta-alanine + H2O + 2 H+ => Beta-Alanine + CO2 + Ammonium in the cytosol. Beta-ureidopropionase (EC 3.5.1.6), no gene assigned. Rhea 11184, 11185; KEGG R00905; MetaNetX MNXR96347.
- DTTP + Uridine => DTDP + H+ + UMP in the cytosol. DTTP:uridine 5'-phosphotransferase (EC 2.7.1.48), encoded by k141_51_343. KEGG R02097; MetaNetX MNXR97811.
- DUTP + Uridine => DUDP + H+ + UMP in the cytosol. DUTP:uridine 5'-phosphotransferase (EC 2.7.1.48), encoded by k141_51_343. KEGG R02332; MetaNetX MNXR97823.
- Cytidine + DUTP <=> CMP + DUDP + H+ in the cytosol. DUTP:cytidine 5'-phosphotransferase (EC 2.7.1.48), encoded by k141_51_343. KEGG R02372; MetaNetX MNXR97821.
- Cytosine + Alpha-D-Ribose 1-phosphate <=> Cytidine + Phosphate in the cytosol. Pyrimidine-nucleoside phosphorylase (cytosine) (EC 2.4.2.2), no gene assigned. KEGG R02296; MetaNetX MNXR103376.
- Cytidine + DATP => CMP + DADP + H+ in the cytosol. DATP:cytidine 5'-phosphotransferase (EC 2.7.1.48), encoded by k141_51_343. KEGG R01548; MetaNetX MNXR97172.
- Cytidine + DCTP => CMP + DCDP + H+ in the cytosol. DCTP:cytidine 5'-phosphotransferase (EC 2.7.1.48), encoded by k141_51_343. KEGG R02371; MetaNetX MNXR97200.
- Cytidine + DGTP => CMP + DGDP + H+ in the cytosol. DGTP:cytidine 5'-phosphotransferase (EC 2.7.1.48), encoded by k141_51_343. KEGG R02091; MetaNetX MNXR97326.
- Cytidine + DTTP => CMP + DTDP + H+ in the cytosol. DTTP:cytidine 5'-phosphotransferase (EC 2.7.1.48), encoded by k141_51_343. KEGG R02096; MetaNetX MNXR97808.
- Cytidine + ITP => CMP + H+ + IDP in the cytosol. ITP:cytidine 5'-phosphotransferase (EC 2.7.1.48), encoded by k141_35_32 or k141_51_343. KEGG R00962; MetaNetX MNXR100885.
- H+ + IDP + Phosphoenolpyruvate => ITP + Pyruvate in the cytosol. Pyruvate kinase(5) (EC 2.7.1.40), encoded by k141_14_57. KEGG R00724; MetaNetX MNXR103374.
- ITP + Uridine => H+ + IDP + UMP in the cytosol. Uridine kinase (ITP:Uridine) (EC 2.7.1.48), encoded by k141_35_32 or k141_51_343. KEGG R00970; MetaNetX MNXR105164.
- Cytidine + UTP => CMP + H+ + UDP in the cytosol. UTP:cytidine 5'-phosphotransferase (EC 2.7.1.48), encoded by k141_51_343. KEGG R00516; MetaNetX MNXR105173.
- Uridine + UTP => H+ + UDP + UMP in the cytosol. UTP:uridine 5'-phosphotransferase (EC 2.7.1.48), encoded by k141_51_343. KEGG R00967; MetaNetX MNXR105177.